Organism: Homo sapiens
Category: Metabolite Pathway / Metabolic

Summary
A triglyceride (TG, triacylglycerol, TAG, or triacylglyceride) is an ester derived from glycerol and three fatty acids. Triglycerides are the main constituents of body fat in humans and other animals, as well as vegetable fat. They are also present in the blood to enable the bidirectional transference of adipose fat and blood glucose from the liver, and are a major component of human skin oils. (Wikipedia) De novo biosynthesis of triglycerides is also known as the phosphatidic acid pathway, and it is mainly associated with the liver and adipose tissue. All membrane-localized enzymes are coloured dark green in the image. First, dihydroxyacetone phosphate (or glycerone phosphate) from glycolysis is used by the cytosolic enzyme glycerol-3-phosphate dehydrogenase [NAD(+)] to synthesize sn-glycerol 3-phosphate. Second, the mitochondrial outer membrane enzyme glycerol-3-phosphate acyltransferase esterifies an acyl-group to the sn-1 position of sn-glycerol 3-phosphate to form 1-acyl-sn-glycerol 3-phosphate (lysophosphatidic acid or LPA). The next three steps are localized to the endoplasmic reticulum membrane. The enzyme 1-acyl-sn-glycerol-3-phosphate acyltransferase converts LPA into phosphatidic acid (1,2-diacyl-sn-glycerol 3-phosphate) by esterifying an acyl-group to the sn-2 position of the glycerol backbone. Next, magnesium-dependent phosphatidate phosphatase catalyzes the conversion of phosphatidic acid into diacylglycerol. Last, the enzyme diacylglycerol O-acyltransferase synthesizes triacylglycerol from diacylglycerol and a fatty acyl-CoA.

Steps
1. NADH + Dihydroxyacetone phosphate + Hydrogen Ion => NAD + Glycerol 3-phosphate; catalysed by Glycerol-3-phosphate dehydrogenase [NAD(+)], cytoplasmic (GPD1)
2. gamma-Linolenoyl-CoA + Glycerol 3-phosphate => Coenzyme A + LPA(18:3(6Z,9Z,12Z)/0:0); catalysed by Glycerol-3-phosphate acyltransferase 1, mitochondrial (GPAM)
3. Osbondoyl-CoA + LPA(18:3(6Z,9Z,12Z)/0:0) => Coenzyme A + PA(18:3(6Z,9Z,12Z)/22:5(4Z,7Z,10Z,13Z,16Z)); catalysed by 1-acyl-sn-glycerol-3-phosphate acyltransferase alpha (AGPAT1)
4. Water + PA(18:3(6Z,9Z,12Z)/22:5(4Z,7Z,10Z,13Z,16Z)) => DG(18:3(6Z,9Z,12Z)/22:5(4Z,7Z,10Z,13Z,16Z)/0:0) + Phosphate; catalysed by Phosphatidate phosphatase LPIN1 (LPIN1)
5. DG(18:3(6Z,9Z,12Z)/22:5(4Z,7Z,10Z,13Z,16Z)/0:0) + Stearidonoyl-CoA => Coenzyme A + TG(18:3(6Z,9Z,12Z)/22:5(4Z,7Z,10Z,13Z,16Z)/18:4(6Z,9Z,12Z,15Z)); catalysed by Diacylglycerol O-acyltransferase 1 (DGAT1)

Linked pathways
Glycolysis via Dihydroxyacetone phosphate

Proteins
Glycerol-3-phosphate acyltransferase 1, mitochondrial (GPAM, Q9HCL2); Glycerol-3-phosphate dehydrogenase [NAD(+)], cytoplasmic (GPD1, P21695); 1-acyl-sn-glycerol-3-phosphate acyltransferase alpha (AGPAT1, Q99943); Diacylglycerol O-acyltransferase 1 (DGAT1, O75907); Phosphatidate phosphatase LPIN1 (LPIN1, Q14693)

Metabolites
Coenzyme A; DG(18:3(6Z,9Z,12Z)/22:5(4Z,7Z,10Z,13Z,16Z)/0:0); Dihydroxyacetone phosphate; Glycerol 3-phosphate; Hydrogen Ion; LPA(18:3(6Z,9Z,12Z)/0:0); NAD; NADH; Osbondoyl-CoA; PA(18:3(6Z,9Z,12Z)/22:5(4Z,7Z,10Z,13Z,16Z)); Phosphate; Stearidonoyl-CoA; TG(18:3(6Z,9Z,12Z)/22:5(4Z,7Z,10Z,13Z,16Z)/18:4(6Z,9Z,12Z,15Z)); Water; gamma-Linolenoyl-CoA

References
PMID 18238778, PMID 21873652, PMID 16214399, PMID 8944226, PMID 24549054, PMID 7772607, PMID 14702039, PMID 17974005

Pathway: De Novo Triacylglycerol Biosynthesis TG(18:3(6Z,9Z,12Z)/22:5(4Z,7Z,10Z,13Z,16Z)/18:4(6Z,9Z,12Z,15Z)) (SMP0024650, PW025525)